Erythranthe_guttata_SEED_model (dengxiao01/model_contorl): Carbon fixation in photosynthetic organisms
Organism: Erythranthe guttata
7 reactions and 11 genes.
The model file names no subsystems; reactions are grouped by the subsystem or pathway that their identifiers have in BiGG, VMH, KEGG or MetaCyc, so a group may be only a fragment of its pathway.

- H2O + CO2 + D-Ribulose 1,5-bisphosphate → 2 H+ + 2 3-Phosphoglycerate in the peroxisome_0. 3 phospho D glycerate carboxy lyase dimerizing D ribulose 1 5 bisphosphate forming x0 (EC 4.1.1.39), encoded by Migut.D01473.1 or Migut.I00348.1 or Migut.D01471.1.
- ATP + D-Ribulose5-phosphate → ADP + H+ + D-Ribulose 1,5-bisphosphate in the stroma_0. ATP:D-ribulose-5-phosphate 1-phosphotransferase (EC 2.7.1.19), encoded by Migut.E01330.1.
- H2O + CO2 + D-Ribulose 1,5-bisphosphate → 2 H+ + 2 3-Phosphoglycerate in the stroma_0. 3 phospho D glycerate carboxy lyase dimerizing D ribulose 1 5 bisphosphate forming d0 (EC 4.1.1.39), encoded by Migut.D01473.1 or Migut.I00348.1 or Migut.D01471.1.
- Sedoheptulose 1,7-bisphosphate ⇌ Glycerone-phosphate + D-Erythrose4-phosphate in the cytosol_0. Sedoheptulose 1,7-bisphosphate D-glyceraldehyde-3-phosphate-lyase (EC 4.1.2.-, 4.1.2.13), encoded by Migut.M01618.1 or Migut.L01757.1 or Migut.L01014.1 or Migut.H02479.1 or Migut.E00387.1 or Migut.B00177.1.
- Sedoheptulose 1,7-bisphosphate ⇌ Glycerone-phosphate + D-Erythrose4-phosphate in the stroma_0. Sedoheptulose 1,7-bisphosphate D-glyceraldehyde-3-phosphate-lyase (EC 4.1.2.-, 4.1.2.13), encoded by Migut.M01618.1 or Migut.L01757.1 or Migut.L01014.1 or Migut.H02479.1 or Migut.E00387.1 or Migut.B00177.1.
- H2O + Sedoheptulose 1,7-bisphosphate ⇌ Phosphate + Sedoheptulose7-phosphate in the cytosol_0. Sedoheptulose 1,7-bisphosphate 1-phosphohydrolase (EC 3.1.3.11, 3.1.3.37), encoded by Migut.F01436.1.
- H2O + Sedoheptulose 1,7-bisphosphate ⇌ Phosphate + Sedoheptulose7-phosphate in the stroma_0. Sedoheptulose 1,7-bisphosphate 1-phosphohydrolase (EC 3.1.3.11, 3.1.3.37), encoded by Migut.F01436.1.

Genes: Migut.D01473.1, Migut.I00348.1, Migut.D01471.1, Migut.E01330.1, Migut.M01618.1, Migut.L01757.1, Migut.L01014.1, Migut.H02479.1, Migut.E00387.1, Migut.B00177.1, Migut.F01436.1